MegaModel for ASV00125;seqs=240088;samples=1074 from 3 members (ModelSEED/MicrobiomeNotebooks): Purine and Pyrimidine Biosynthesis
Organism: an organism or community that the file does not name
19 reactions and 24 genes.
The model file names no subsystems; reactions are grouped by the subsystem or pathway that their identifiers have in BiGG, VMH, KEGG or MetaCyc, so a group may be only a fragment of its pathway.

- L-aspartate + IMP + GTP => N6-(1,2-Dicarboxyethyl)-AMP + GDP + 2 H+ + phosphate in the cytosol. Adenylosuccinate Synthase (EC 6.3.4.4), encoded by ASJ35_RS08390.
- N6-(1,2-Dicarboxyethyl)-AMP <=> Fumarate + AMP in the cytosol. adenylsuccinate lyase (EC 4.3.2.2), encoded by ASJ35_RS09485.
- (S)-2-[5-Amino-1-(5-phospho-D-ribosyl)imidazole-4-carboxamido]succinate <=> 5-Amino-1-(5-Phospho-D-ribosyl)imidazole-4-carboxamide + Fumarate in the cytosol. adenylosuccinate lyase (EC 4.3.2.2), encoded by ASJ35_RS09485.
- 10-Formyltetrahydrofolate + 5-Amino-1-(5-Phospho-D-ribosyl)imidazole-4-carboxamide <=> 5-Formamido-1-(5-phospho-D-ribosyl)imidazole-4-carboxamide + 5,6,7,8-Tetrahydrofolate in the cytosol. Phosphoribosylaminoimidazolecarboxamide Formyltransferase (EC 2.1.2.3), encoded by TQ39_RS10820 and TQ39_RS10820.
- H2O + IMP <=> 5-Formamido-1-(5-phospho-D-ribosyl)imidazole-4-carboxamide in the cytosol. IMP Cyclohydrolase (EC 2.1.2.3, 3.5.4.10), encoded by TQ39_RS10820 and TQ39_RS10820.
- Carbamoyl phosphate + L-aspartate => N-Carbamoyl-L-aspartate + H+ + phosphate in the cytosol. aspartate carbamoyltransferase (EC 2.1.3.2), encoded by ASJ35_RS12640.
- (S)-dihydroorotate + H2O <=> N-Carbamoyl-L-aspartate + H+ in the cytosol. Dihydroorotase (EC 3.5.2.3), encoded by ASJ35_RS08465.
- ATP + L-glutamine + H2O + UTP => ADP + CTP + L-glutamate + 2 H+ + phosphate in the cytosol. CTP Synthase (Glutamine) (EC 6.3.4.2), encoded by ASJ35_RS08355.
- (S)-dihydroorotate + Ubiquinone-8 => Orotate + Ubiquinol-8 in the cytosol. dihydoorotic acid dehydrogenase (quinone8) (EC 1.3.5.2), encoded by ASJ35_RS08455 and ASJ35_RS08450.
- (S)-dihydroorotate + Menaquinone 8 => Menaquinol 8 + Orotate in the cytosol. dihydroorotic acid (menaquinone-8) (EC 1.3.5.2), encoded by ASJ35_RS08455 and ASJ35_RS08450.
- L-glutamine + H2O + 5-Phospho-alpha-D-ribose 1-diphosphate => 5-Phospho-beta-D-ribosylamine + L-glutamate + Diphosphate in the cytosol. Glutamine Phosphoribosyldiphosphate Amidotransferase (EC 2.4.2.14), encoded by ASJ35_RS09455.
- H2O + IMP + NAD+ => H+ + NADH + Xanthosine 5-phosphate in the cytosol. IMP Dehydrogenase (EC 1.1.1.205), encoded by ASJ35_RS05935.
- Xanthosine 5-phosphate + ATP + L-glutamine + H2O => AMP + L-glutamate + GMP + 2 H+ + Diphosphate in the cytosol. GMP Synthase (EC 6.3.5.2), encoded by ASJ35_RS06955 or ASJ35_RS00760 or ASJ35_RS06950.
- dATP + GMP <=> dADP + GDP in the cytosol. guanylate kinase (GMPdATP) (EC 2.7.4.8), encoded by ASJ35_RS15345.
- Orotidine 5-phosphate + H+ => CO2 + UMP in the cytosol. Orotidine-5-Phosphate Decarboxylase (EC 4.1.1.23), encoded by ASJ35_RS08460.
- 5-amino-1-(5-phospho-D-ribosyl)imidazole-4-carboxylate + L-aspartate + ATP => (S)-2-[5-Amino-1-(5-phospho-D-ribosyl)imidazole-4-carboxamido]succinate + ADP + H+ + phosphate in the cytosol. phosphoribosylaminoimidazolesuccinocarboxamide synthase (EC 6.3.2.6), encoded by ASJ35_RS09450.
- ATP + N2-Formyl-N1-(5-phospho-D-ribosyl)glycinamide + L-glutamine + H2O => ADP + 2-(Formamido)-N1-(5-phospho-D-ribosyl)acetamidine + L-glutamate + H+ + phosphate in the cytosol. Phosphoribosylformylglycinamidine Synthase (EC 6.3.5.3), encoded by ASJ35_RS09480 and ASJ35_RS09480 and unknown gene.
- 2-(Formamido)-N1-(5-phospho-D-ribosyl)acetamidine + ATP => ADP + 5-amino-1-(5-phospho-D-ribosyl)imidazole + 2 H+ + phosphate in the cytosol. phosphoribosylaminoimidazole synthase (EC 6.3.3.1), encoded by ASJ35_RS09460.
- alpha-D-Ribose 5-phosphate + uracil <=> Pseudouridine 5-phosphate + H2O in the cytosol. yUMP synthetase (EC 4.2.1.70), encoded by (ASJ35_RS09770 and unknown genes and ASJ35_RS15380 and ASJ35_RS06165 and ASJ35_RS10235 and unknown gene and (ASJ35_RS12740 or ASJ35_RS10345)).